oleate biosynthesis IV (anaerobic) in an organism or community that the file does not name
Subsystem of Faecimonas_sp017886705_corn_gapFilled_adapted (ParkinsonLab/Chicken_microbiome), a genome-scale metabolic model of an organism or community that the file does not name. It holds 26 reactions and 2 genes.

reaction | equation | compartment | EC | gene rule | PMID
rxn05322_c0: Butyryl-[acyl-carrier protein]:malonyl-CoA C-acyltransferase(decarboxylating, oxoacyl- and enoyl-reducing) | H+ + NADH + But-2-enoyl-[acyl-carrier protein] → NAD + Butyryl-ACP | cytosol | 2.3.1.85, 2.3.1.86 | k141_183_36281_34605 or k141_199_17654_19330 | -
rxn05346_c0: butyryl-[acyl-carrier protein]:malonyl-[acyl-carrier-protein] C-acyltransferase (decarboxylating) | H+ + Butyryl-ACP + Malonyl-acyl-carrierprotein- → CO2 + 3-Oxohexanoyl-[acp] + ACP | cytosol | 2.3.1.85, 2.3.1.86 | k141_183_36281_34605 or k141_199_17654_19330 | -
rxn05337_c0: (3R)-3-Hydroxyhexanoyl-[acyl-carrier-protein]:NADP+ oxidoreductase | NADP + D-3-Hydroxyhexanoyl-[acp] ⇌ H+ + NADPH + 3-Oxohexanoyl-[acp] | cytosol | 2.3.1.85, 2.3.1.86 | k141_183_36281_34605 or k141_199_17654_19330 | -
rxn05324_c0: Dodecanoyl-[acyl-carrier protein]:malonyl-CoA C-acyltransferase(decarboxylating, oxoacyl- and enoyl-reducing) | H+ + NADH + (2E)-Dodecenoyl-[acp] → NAD + Dodecanoyl-ACP | cytosol | 2.3.1.85, 2.3.1.86 | k141_183_36281_34605 or k141_199_17654_19330 | -
rxn05345_c0: dodecanoyl-[acyl-carrier-protein]:malonyl-[acyl-carrier-protein] C-acyltransferase (decarboxylating) | H+ + Dodecanoyl-ACP + Malonyl-acyl-carrierprotein- → CO2 + 3-oxotetradecanoyl-acp + ACP | cytosol | 2.3.1.85, 2.3.1.86 | k141_183_36281_34605 or k141_199_17654_19330 | -
rxn05342_c0: (3R)-3-Hydroxytetradecanoyl-[acyl-carrier-protein]:NADP+ oxidoreductase | NADP + HMA ⇌ H+ + NADPH + 3-oxotetradecanoyl-acp | cytosol | 2.3.1.85, 2.3.1.86 | k141_183_36281_34605 or k141_199_17654_19330 | -
rxn05330_c0: (3R)-3-Hydroxybutanoyl-[acyl-carrier-protein] hydro-lyase | D-3-Hydroxyhexanoyl-[acp] ⇌ H2O + (2E)-Hexenoyl-[acp] | cytosol | 2.3.1.85, 2.3.1.86 | k141_183_36281_34605 or k141_199_17654_19330 | -
rxn05326_c0: Hexanoyl-[acyl-carrier protein]:malonyl-CoA C-acyltransferase(decarboxylating, oxoacyl- and enoyl-reducing) | H+ + NADH + (2E)-Hexenoyl-[acp] → NAD + Hexanoyl-ACP | cytosol | 2.3.1.85, 2.3.1.86 | k141_183_36281_34605 or k141_199_17654_19330 | -
rxn05350_c0: hexanoyl-[acyl-carrier protein]:malonyl-[acyl-carrier-protein] C-acyltransferase (decarboxylating) | H+ + Hexanoyl-ACP + Malonyl-acyl-carrierprotein- → CO2 + 3-oxooctanoyl-acp + ACP | cytosol | 2.3.1.85, 2.3.1.86 | k141_183_36281_34605 or k141_199_17654_19330 | -
rxn05341_c0: (3R)-3-Hydroxyoctanoyl-[acyl-carrier-protein]:NADP+ oxidoreductase | NADP + (R)-3-Hydroxyoctanoyl-[acyl-carrier protein] ⇌ H+ + NADPH + 3-oxooctanoyl-acp | cytosol | 2.3.1.85, 2.3.1.86 | k141_183_36281_34605 or k141_199_17654_19330 | -
rxn05332_c0: (3R)-3-Hydroxypalmitoyl-[acyl-carrier-protein] hydro-lyase | R-3-hydroxypalmitoyl-acyl-carrierprotein- ⇌ H2O + (2E)-Hexadecenoyl-[acp] | cytosol | 2.3.1.85, 2.3.1.86 | k141_183_36281_34605 or k141_199_17654_19330 | -
rxn05328_c0: Hexadecanoyl-[acyl-carrier protein]:malonyl-CoA C-acyltransferase(decarboxylating, oxoacyl- and enoyl-reducing) | H+ + NADH + (2E)-Hexadecenoyl-[acp] → NAD + hexadecanoyl-acp | cytosol | 2.3.1.85, 2.3.1.86 | k141_183_36281_34605 or k141_199_17654_19330 | -
rxn05334_c0: (3R)-3-Hydroxybutanoyl-[acyl-carrier-protein] hydro-lyase | (R)-3-Hydroxyoctanoyl-[acyl-carrier protein] → H2O + (2E)-Octenoyl-[acp] | cytosol | 2.3.1.85, 2.3.1.86 | k141_183_36281_34605 or k141_199_17654_19330 | -
rxn05325_c0: Octanoyl-[acyl-carrier protein]:malonyl-CoA C-acyltransferase(decarboxylating, oxoacyl- and enoyl-reducing) | H+ + NADH + (2E)-Octenoyl-[acp] → NAD + Octanoyl-ACP | cytosol | 2.3.1.85, 2.3.1.86 | k141_183_36281_34605 or k141_199_17654_19330 | -
rxn05343_c0: Octanoyl-[acyl-carrier protein]:malonyl-[acyl-carrier-protein] C-acyltransferase (decarboxylating) | H+ + Octanoyl-ACP + Malonyl-acyl-carrierprotein- → CO2 + 3-oxodecanoyl-acp + ACP | cytosol | 2.3.1.85, 2.3.1.86 | k141_183_36281_34605 or k141_199_17654_19330 | -
rxn05338_c0: (3R)-3-Hydroxydecanoyl-[acyl-carrier-protein]:NADP+ oxidoreductase | H+ + NADPH + 3-oxodecanoyl-acp → NADP + (R)-3-Hydroxydecanoyl-[acyl-carrier protein] | cytosol | 2.3.1.85, 2.3.1.86 | k141_183_36281_34605 or k141_199_17654_19330 | -
rxn05333_c0: (3R)-3-Hydroxybutanoyl-[acyl-carrier-protein] hydro-lyase | (R)-3-Hydroxydecanoyl-[acyl-carrier protein] ⇌ H2O + (2E)-Decenoyl-[acp] | cytosol | 2.3.1.85, 2.3.1.86 | k141_183_36281_34605 or k141_199_17654_19330 | -
rxn05327_c0: Decanoyl-[acyl-carrier protein]:malonyl-CoA C-acyltransferase(decarboxylating, oxoacyl- and enoyl-reducing) | H+ + NADH + (2E)-Decenoyl-[acp] → NAD + Decanoyl-ACP | cytosol | 2.3.1.85, 2.3.1.86 | k141_183_36281_34605 or k141_199_17654_19330 | -
rxn05348_c0: Decanoyl-[acyl-carrier protein]:malonyl-[acyl-carrier-protein] C-acyltransferase (decarboxylating) | H+ + Decanoyl-ACP + Malonyl-acyl-carrierprotein- → CO2 + 3-oxododecanoyl-acp + ACP | cytosol | 2.3.1.85, 2.3.1.86 | k141_183_36281_34605 or k141_199_17654_19330 | -
rxn05340_c0: (3R)-3-Hydroxydodecanoyl-[acyl-carrier-protein]:NADP+ oxidoreductase | NADP + D-3-Hydroxydodecanoyl-[acp] ⇌ H+ + NADPH + 3-oxododecanoyl-acp | cytosol | 2.3.1.85, 2.3.1.86 | k141_183_36281_34605 or k141_199_17654_19330 | -
rxn05335_c0: (3R)-3-Hydroxypalmitoyl-[acyl-carrier-protein] hydro-lyase | HMA ⇌ H2O + (2E)-Tetradecenoyl-[acp] | cytosol | 2.3.1.85, 2.3.1.86 | k141_183_36281_34605 or k141_199_17654_19330 | -
rxn05323_c0: Tetradecanoyl-[acyl-carrier protein]:malonyl-CoA C-acyltransferase(decarboxylating, oxoacyl- and enoyl-reducing) | H+ + NADH + (2E)-Tetradecenoyl-[acp] → NAD + Myristoyl-ACP | cytosol | 2.3.1.85, 2.3.1.86 | k141_183_36281_34605 or k141_199_17654_19330 | -
rxn05344_c0: Tetradecanoyl-[acyl-carrier protein]:malonyl-[acyl-carrier-protein] C-acyltransferase (decarboxylating) | H+ + Myristoyl-ACP + Malonyl-acyl-carrierprotein- → CO2 + 3-oxohexadecanoyl-acp + ACP | cytosol | 2.3.1.85, 2.3.1.86 | k141_183_36281_34605 or k141_199_17654_19330 | -
rxn05336_c0: (3R)-3-Hydroxypalmitoyl-[acyl-carrier-protein]:NADP+ oxidoreductase | NADP + R-3-hydroxypalmitoyl-acyl-carrierprotein- ⇌ H+ + NADPH + 3-oxohexadecanoyl-acp | cytosol | 2.3.1.85, 2.3.1.86 | k141_183_36281_34605 or k141_199_17654_19330 | -
rxn05339_c0: (3R)-3-Hydroxybutanoyl-[acyl-carrier protein]:NADP+ oxidoreductase | NADP + (R)-3-Hydroxybutanoyl-[acyl-carrier protein] ⇌ H+ + NADPH + Acetoacetyl-ACP | cytosol | 2.3.1.85, 2.3.1.86 | k141_183_36281_34605 or k141_199_17654_19330 | -
rxn05347_c0: Acyl-[acyl-carrier-protein]:malonyl-[acyl-carrier-protein] C-acyltransferase (decarboxylating) | H+ + Malonyl-acyl-carrierprotein- + Acetyl-ACP → CO2 + Acetoacetyl-ACP + ACP | cytosol | 2.3.1.85, 2.3.1.86 | k141_183_36281_34605 or k141_199_17654_19330 | -